Biosynthesis of secondary metabolites - Eubacterium siraeum 70/3 (part 2 of 2)
KEGG pathway esu01110
Organism: Eubacterium siraeum 70/3 (Prokaryotes > Bacteria > Clostridia > unclassified Oscillospiraceae)
Genes are placed on KEGG's reference pathway by orthology. The organism may not use every step.

Further reactions:
  Acetate <=> Acetyl-CoA. ATP + Acetate + CoA <=> AMP + Diphosphate + Acetyl-CoA (R00235, EC 6.2.1.1). Catalysed by acetyl-CoA synthetase: EUS_16190.
  cis-beta-D-Glucosyl-2-hydroxycinnamate <=> cis-2-Hydroxycinnamate. cis-beta-D-Glucosyl-2-hydroxycinnamate + H2O <=> cis-2-Hydroxycinnamate + D-Glucose (R04998, EC 3.2.1.21). Catalysed by beta-glucosidase: EUS_03940, EUS_04380, EUS_09380.
  Malonyl-CoA <=> Dodecanoyl-[acyl-carrier protein]. Malonyl-CoA + Acetyl-CoA <=> Dodecanoyl-[acyl-carrier protein] (R11671). Catalysed by 3-oxoacyl-[acyl-carrier protein] reductase: EUS_12550, EUS_26520; [acyl-carrier-protein] S-malonyltransferase: EUS_26490.
  Pyruvate <=> Phosphoenolpyruvate. ATP + Pyruvate <=> ADP + Phosphoenolpyruvate (R00200, EC 2.7.1.40). Catalysed by pyruvate kinase: EUS_25920.
  Pyruvate <=> Acetyl-CoA. 2 Reduced ferredoxin + Acetyl-CoA + CO2 + 2 H+ <=> 2 Oxidized ferredoxin + Pyruvate + CoA (R01196, EC 1.2.7.1, 1.2.7.11). Catalysed by 2-oxoglutarate/2-oxoacid ferredoxin oxidoreductase subunit alpha: EUS_05130; 2-oxoglutarate/2-oxoacid ferredoxin oxidoreductase subunit beta: EUS_05140; pyruvate-ferredoxin/flavodoxin oxidoreductase: EUS_18200.
  Oxaloacetate <=> Phosphoenolpyruvate. GTP + Oxaloacetate <=> GDP + Phosphoenolpyruvate + CO2 (R00431, EC 4.1.1.32). Catalysed by phosphoenolpyruvate carboxykinase (GTP): EUS_18220.
  Oxaloacetate <=> Phosphoenolpyruvate. ITP + Oxaloacetate <=> IDP + Phosphoenolpyruvate + CO2 (R00726, EC 4.1.1.32). Catalysed by phosphoenolpyruvate carboxykinase (GTP): EUS_18220.
  L-Tyrosine <=> 3-(4-Hydroxyphenyl)pyruvate. L-Tyrosine + 2-Oxoglutarate <=> 3-(4-Hydroxyphenyl)pyruvate + L-Glutamate (R00734, EC 2.6.1.9). Catalysed by histidinol-phosphate aminotransferase: EUS_07980.
  Dimethylallyl diphosphate <=> tRNA containing 6-isopentenyladenosine. Dimethylallyl diphosphate + tRNA adenine <=> Diphosphate + tRNA containing 6-isopentenyladenosine (R01122, EC 2.5.1.75). Catalysed by tRNA dimethylallyltransferase: EUS_05560.
  2-Oxoglutarate <=> Succinyl-CoA. 2 Reduced ferredoxin + Succinyl-CoA + CO2 + 2 H+ <=> 2 Oxidized ferredoxin + 2-Oxoglutarate + CoA (R01197, EC 1.2.7.11, 1.2.7.3). Catalysed by 2-oxoglutarate/2-oxoacid ferredoxin oxidoreductase subunit alpha: EUS_05130; 2-oxoglutarate/2-oxoacid ferredoxin oxidoreductase subunit beta: EUS_05140; 2-oxoglutarate ferredoxin oxidoreductase subunit delta: EUS_05120; 2-oxoglutarate ferredoxin oxidoreductase subunit gamma: EUS_05150.
  L-Glutamate <=> 2-Oxoglutarate. 2 L-Glutamate + NADP+ <=> L-Glutamine + 2-Oxoglutarate + NADPH + H+ (R00114, EC 1.4.1.13). Catalysed by glutamate synthase (NADPH) small chain: EUS_20630.
  L-Glutamate <=> L-Glutamyl 5-phosphate. ATP + L-Glutamate <=> ADP + L-Glutamyl 5-phosphate (R00239, EC 2.7.2.11). Catalysed by glutamate 5-kinase: EUS_01560.
  L-Glutamate <=> N-Acetyl-L-glutamate. Acetyl-CoA + L-Glutamate <=> CoA + N-Acetyl-L-glutamate (R00259, EC 2.3.1.1). Catalysed by glutamate N-acetyltransferase / amino-acid N-acetyltransferase: EUS_16090.
  N-Acetyl-L-glutamate <=> N-Acetyl-L-glutamate 5-phosphate. ATP + N-Acetyl-L-glutamate <=> ADP + N-Acetyl-L-glutamate 5-phosphate (R02649, EC 2.7.2.8). Catalysed by acetylglutamate kinase: EUS_16080.
  3-Phospho-D-glycerate <=> 3-Phospho-D-glyceroyl phosphate. ATP + 3-Phospho-D-glycerate <=> ADP + 3-Phospho-D-glyceroyl phosphate (R01512, EC 2.7.2.3). Catalysed by phosphoglycerate kinase: EUS_22200.
  3-Phospho-D-glycerate <=> 3-Phosphonooxypyruvate. 3-Phospho-D-glycerate + NAD+ <=> 3-Phosphonooxypyruvate + NADH + H+ (R01513, EC 1.1.1.95). Catalysed by D-3-phosphoglycerate dehydrogenase / 2-oxoglutarate reductase: EUS_20550.
  L-Serine <=> Pyruvate. L-Serine <=> Pyruvate + Ammonia (R00220, EC 4.3.1.19). Catalysed by threonine dehydratase: EUS_09400.
  O-Phospho-L-serine <=> 3-Phosphonooxypyruvate. O-Phospho-L-serine + 2-Oxoglutarate <=> 3-Phosphonooxypyruvate + L-Glutamate (R04173, EC 2.6.1.52). Catalysed by phosphoserine aminotransferase: EUS_20560.
  2-(2'-Methylthio)ethylmalic acid <=> 3-(2'-Methylthio)ethylmalic acid (R08620, EC 4.2.1.170). Catalysed by 3-isopropylmalate/(R)-2-methylmalate dehydratase large subunit: EUS_00550.
  2-Oxo-5-methylthiopentanoic acid <=> Homomethionine. 2-Oxo-5-methylthiopentanoic acid + L-Amino acid <=> Homomethionine + 2-Oxo acid (R08622, EC 2.6.1.-). Catalysed by branched-chain amino acid aminotransferase: EUS_00930.
  2-Phospho-D-glycerate <=> 3-Phospho-D-glycerate (R01518, EC 5.4.2.12). Catalysed by 2,3-bisphosphoglycerate-independent phosphoglycerate mutase: EUS_22220; 2,3-bisphosphoglycerate-independent phosphoglycerate mutase: EUS_07740.
  Ammonia <=> L-Glutamine. L-Glutamine + H2O <=> L-Glutamate + Ammonia (R00256, EC 6.3.5.5). Catalysed by carbamoyl-phosphate synthase large subunit: EUS_16540, EUS_19930; carbamoyl-phosphate synthase small subunit: EUS_19940.
  L-Proline <=> (S)-1-Pyrroline-5-carboxylate. L-Proline + NAD+ <=> (S)-1-Pyrroline-5-carboxylate + NADH + H+ (R01248, EC 1.5.1.2). Catalysed by pyrroline-5-carboxylate reductase: EUS_19150.
  L-Proline <=> (S)-1-Pyrroline-5-carboxylate. L-Proline + NADP+ <=> (S)-1-Pyrroline-5-carboxylate + NADPH + H+ (R01251, EC 1.5.1.2). Catalysed by pyrroline-5-carboxylate reductase: EUS_19150.
  ATP + Glycerol <=> ADP + sn-Glycerol 3-phosphate (R00847, EC 2.7.1.30). Catalysed by glycerol kinase: EUS_01010.
  Links Glycerol and Glycerone. Glycerol + NAD+ <=> Glycerone + NADH + H+ (R01034, EC 1.1.1.6). Catalysed by glycerol dehydrogenase: EUS_19560.
  Phosphatidate <=> CDP-diacylglycerol. CTP + Phosphatidate <=> Diphosphate + CDP-diacylglycerol (R01799, EC 2.7.7.41). Catalysed by phosphatidate cytidylyltransferase: EUS_07860.
  Phosphatidate <=> 1-Acyl-sn-glycerol 3-phosphate. Phosphatidate + CoA <=> 1-Acyl-sn-glycerol 3-phosphate + Acyl-CoA (R02241, EC 2.3.1.51). Catalysed by 1-acyl-sn-glycerol-3-phosphate acyltransferase: EUS_23010.
  L-Glutamate 5-semialdehyde <=> L-Glutamyl 5-phosphate. L-Glutamate 5-semialdehyde + Orthophosphate + NADP+ <=> L-Glutamyl 5-phosphate + NADPH + H+ (R03313, EC 1.2.1.41). Catalysed by glutamate-5-semialdehyde dehydrogenase: EUS_01570.
  N-Acetyl-L-glutamate 5-semialdehyde <=> N-Acetyl-L-glutamate 5-phosphate. N-Acetyl-L-glutamate 5-semialdehyde + Orthophosphate + NADP+ <=> N-Acetyl-L-glutamate 5-phosphate + NADPH + H+ (R03443, EC 1.2.1.38). Catalysed by N-acetyl-gamma-glutamyl-phosphate reductase: EUS_16100.
  S-Adenosylmethioninamine + Putrescine <=> Spermidine. S-Adenosylmethioninamine + Putrescine <=> 5'-Methylthioadenosine + Spermidine (R01920, EC 2.5.1.16). Catalysed by spermidine synthase: EUS_24560.
  sn-Glycerol 3-phosphate <=> 1-Acyl-sn-glycerol 3-phosphate. Acyl phosphate + sn-Glycerol 3-phosphate <=> 1-Acyl-sn-glycerol 3-phosphate + Orthophosphate (R12241, EC 2.3.1.275). Catalysed by acyl phosphate:glycerol-3-phosphate acyltransferase: EUS_05970, EUS_07670.
  D-Ribulose 5-phosphate <=> D-Xylulose 5-phosphate (R01529, EC 5.1.3.1). Catalysed by ribulose-phosphate 3-epimerase: EUS_26670.
  D-Fructose 6-phosphate <=> D-Fructose 1,6-bisphosphate. ATP + D-Fructose 6-phosphate <=> ADP + D-Fructose 1,6-bisphosphate (R00756, EC 2.7.1.11). Catalysed by 6-phosphofructokinase 1: EUS_19180; ATP-dependent phosphofructokinase / diphosphate-dependent phosphofructokinase: EUS_13930, EUS_26270.
  D-Fructose 1,6-bisphosphate <=> Glycerone phosphate + D-Glyceraldehyde 3-phosphate (R01068, EC 4.1.2.13). Catalysed by fructose-bisphosphate aldolase, class II: EUS_11820.
  D-Glyceraldehyde 3-phosphate <=> Glycerone phosphate (R01015, EC 5.3.1.1). Catalysed by triosephosphate isomerase (TIM): EUS_22210.
  D-Glyceraldehyde 3-phosphate <=> 3-Phospho-D-glyceroyl phosphate. D-Glyceraldehyde 3-phosphate + Orthophosphate + NAD+ <=> 3-Phospho-D-glyceroyl phosphate + NADH + H+ (R01061, EC 1.2.1.12). Catalysed by glyceraldehyde 3-phosphate dehydrogenase (phosphorylating): EUS_12130.
  D-Glyceraldehyde 3-phosphate + D-Fructose 6-phosphate <=> D-Erythrose 4-phosphate + D-Xylulose 5-phosphate. D-Fructose 6-phosphate + D-Glyceraldehyde 3-phosphate <=> D-Erythrose 4-phosphate + D-Xylulose 5-phosphate (R01067, EC 2.2.1.1). Catalysed by transketolase: EUS_00990, EUS_01000, EUS_20030, EUS_20040.
  D-Glyceraldehyde 3-phosphate + Sedoheptulose 7-phosphate <=> D-Xylulose 5-phosphate + D-Ribose 5-phosphate. Sedoheptulose 7-phosphate + D-Glyceraldehyde 3-phosphate <=> D-Ribose 5-phosphate + D-Xylulose 5-phosphate (R01641, EC 2.2.1.1). Catalysed by transketolase: EUS_00990, EUS_01000, EUS_20030, EUS_20040.
  D-Ribose 5-phosphate <=> 5-Phospho-alpha-D-ribose 1-diphosphate. ATP + D-Ribose 5-phosphate <=> AMP + 5-Phospho-alpha-D-ribose 1-diphosphate (R01049, EC 2.7.6.1). Catalysed by ribose-phosphate pyrophosphokinase: EUS_13880.
  D-Ribose 5-phosphate <=> D-Ribulose 5-phosphate (R01056, EC 5.3.1.6). Catalysed by ribose 5-phosphate isomerase B: EUS_00390.
  D-Glyceraldehyde 3-phosphate + Sedoheptulose 7-phosphate <=> D-Erythrose 4-phosphate + D-Fructose 6-phosphate. Sedoheptulose 7-phosphate + D-Glyceraldehyde 3-phosphate <=> D-Erythrose 4-phosphate + D-Fructose 6-phosphate (R08575, EC 2.2.1.2). Catalysed by transaldolase: EUS_01020, EUS_13900.
  D-Fructose 6-phosphate <=> D-Fructose 1,6-bisphosphate. Diphosphate + D-Fructose 6-phosphate <=> Orthophosphate + D-Fructose 1,6-bisphosphate (R00764, EC 2.7.1.90). Catalysed by ATP-dependent phosphofructokinase / diphosphate-dependent phosphofructokinase: EUS_13930, EUS_26270.
  L-2-Aminoadipate <=> 2-Oxoadipate. L-2-Aminoadipate + 2-Oxoglutarate <=> 2-Oxoadipate + L-Glutamate (R01939, EC 2.6.1.39). Catalysed by 2-aminoadipate transaminase: EUS_22600.
  Indole <=> L-Tryptophan. L-Serine + Indole <=> L-Tryptophan + H2O (R00674, EC 4.2.1.20). Catalysed by tryptophan synthase beta chain: EUS_26390.
  L-Arginine <=> Agmatine. L-Arginine <=> Agmatine + CO2 (R00566, EC 4.1.1.19). Catalysed by arginine decarboxylase: EUS_24570.
  N1-[(S)-3-amino-3-carboxypropyl]agmatine <=> N1-(3-Aminopropyl)agmatine. N1-[(S)-3-amino-3-carboxypropyl]agmatine <=> N1-(3-Aminopropyl)agmatine + CO2 (R13284, EC 4.1.1.127). Catalysed by carboxyaminopropylagmatine decarboxylase: EUS_21810.
  Prephenate <=> 3-(4-Hydroxyphenyl)pyruvate. Prephenate + NAD+ <=> 3-(4-Hydroxyphenyl)pyruvate + CO2 + NADH + H+ (R01728, EC 1.3.1.12). Catalysed by prephenate dehydrogenase: EUS_08650.
  Isocitrate <=> Oxalosuccinate. Isocitrate + NADP+ <=> Oxalosuccinate + NADPH + H+ (R01899, EC 1.1.1.42). Catalysed by isocitrate dehydrogenase: EUS_15430.
  Oxalosuccinate <=> 2-Oxoglutarate. Oxalosuccinate <=> 2-Oxoglutarate + CO2 (R00268, EC 1.1.1.42). Catalysed by isocitrate dehydrogenase: EUS_15430.
  (S)-Malate <=> Fumarate. (S)-Malate <=> Fumarate + H2O (R01082, EC 4.2.1.2). Catalysed by fumarate hydratase subunit alpha: EUS_26440.
  D-Glucose 1-phosphate <=> alpha-D-Glucose 6-phosphate (R00959, EC 5.4.2.2). Catalysed by phosphoglucomutase: EUS_21740.
  alpha-D-Glucose 6-phosphate <=> beta-D-Glucose 6-phosphate (R02739, EC 5.3.1.9). Catalysed by glucose-6-phosphate isomerase: EUS_07590.
  alpha-D-Glucose 6-phosphate <=> beta-D-Fructose 6-phosphate (R02740, EC 5.3.1.9). Catalysed by glucose-6-phosphate isomerase: EUS_07590.
  alpha-D-Glucose 6-phosphate <=> D-Fructose 6-phosphate (R13199, EC 5.3.1.9). Catalysed by glucose-6-phosphate isomerase: EUS_07590.
  D-Glucose 1-phosphate <=> D-Glucose 6-phosphate (R08639, EC 5.4.2.2). Catalysed by phosphoglucomutase: EUS_21740.
  D-Glucose 6-phosphate <=> D-Glucose. ATP + D-Glucose <=> ADP + D-Glucose 6-phosphate (R00299, EC 2.7.1.2). Catalysed by glucokinase: EUS_13730, EUS_19230.
  D-Glucose 6-phosphate <=> D-Fructose 6-phosphate (R00771, EC 5.3.1.9). Catalysed by glucose-6-phosphate isomerase: EUS_07590.
  Starch <=> D-Glucose 1-phosphate. Starch + Orthophosphate <=> Amylose + D-Glucose 1-phosphate (R02111, EC 2.4.1.1). Catalysed by glycogen phosphorylase: EUS_04790, EUS_11400, EUS_22340; 4-alpha-glucanotransferase: EUS_04780, EUS_22510; pullulanase: EUS_04860.
  Starch <=> Maltose + Dextrin. Starch <=> Dextrin + Maltose (R02112, EC 3.2.1.1, 3.2.1.133). Catalysed by alpha-amylase: EUS_04850; cyclomaltodextrinase / maltogenic alpha-amylase / neopullulanase: EUS_11340, EUS_22330; maltose alpha-D-glucosyltransferase / alpha-amylase: EUS_15660.
  Maltodextrin <=> Maltose. Maltodextrin + H2O <=> Maltose (R11262, EC 3.2.1.1, 3.2.1.133). Catalysed by alpha-amylase: EUS_04850; cyclomaltodextrinase / maltogenic alpha-amylase / neopullulanase: EUS_11340, EUS_22330; maltose alpha-D-glucosyltransferase / alpha-amylase: EUS_15660.
  L-Homoserine <=> O-Succinyl-L-homoserine. Succinyl-CoA + L-Homoserine <=> CoA + O-Succinyl-L-homoserine (R01777, EC 2.3.1.46). Catalysed by homoserine O-succinyltransferase/O-acetyltransferase: EUS_11360.
  L-Threonine <=> 2-Oxobutanoate. L-Threonine <=> 2-Oxobutanoate + Ammonia (R00996, EC 4.3.1.19). Catalysed by threonine dehydratase: EUS_09400.
  Penicillin <=> 6-Aminopenicillanate. Penicillin + H2O <=> Carboxylate + 6-Aminopenicillanate (R02170, EC 3.5.1.11). Catalysed by penicillin V amidase: EUS_14970.
  Aminofructose 6-phosphate <=> Iminoerythrose 4-phosphate. Aminofructose 6-phosphate + D-Ribose 5-phosphate <=> Iminoerythrose 4-phosphate + Sedoheptulose 7-phosphate (R06590, EC 2.2.1.1). Catalysed by transketolase: EUS_00990, EUS_01000, EUS_20030, EUS_20040.
  AMP <=> ADP. ATP + AMP <=> 2 ADP (R00127, EC 2.7.4.3). Catalysed by adenylate kinase: EUS_27820.
  IMP <=> 1-(5'-Phosphoribosyl)-5-formamido-4-imidazolecarboxamide. IMP + H2O <=> 1-(5'-Phosphoribosyl)-5-formamido-4-imidazolecarboxamide (R01127, EC 3.5.4.10). Catalysed by phosphoribosylaminoimidazolecarboxamide formyltransferase / IMP cyclohydrolase: EUS_18330; IMP cyclohydrolase: EUS_18320.
  IMP <=> Xanthosine 5'-phosphate. IMP + NAD+ + H2O <=> Xanthosine 5'-phosphate + NADH + H+ (R01130, EC 1.1.1.205). Catalysed by IMP dehydrogenase: EUS_25540.
  Xanthosine 5'-phosphate <=> Xanthine. Xanthosine 5'-phosphate + Diphosphate <=> Xanthine + 5-Phospho-alpha-D-ribose 1-diphosphate (R02142, EC 2.4.2.22). Catalysed by xanthine phosphoribosyltransferase: EUS_22130.
  Xanthosine <=> Xanthine. Xanthosine + Orthophosphate <=> Xanthine + alpha-D-Ribose 1-phosphate (R02297, EC 2.4.2.1). Catalysed by purine-nucleoside phosphorylase: EUS_22960.
  L-Asparagine <=> L-Aspartate. L-Asparagine + H2O <=> L-Aspartate + Ammonia (R00485, EC 3.5.1.1). Catalysed by L-asparaginase: EUS_24720.
  L-Asparagine <=> L-Aspartate. ATP + L-Aspartate + L-Glutamine + H2O <=> AMP + Diphosphate + L-Asparagine + L-Glutamate (R00578, EC 6.3.5.4). Catalysed by asparagine synthase (glutamine-hydrolysing): EUS_20360.
  Ethanol <=> Acetaldehyde. Ethanol + NAD+ <=> Acetaldehyde + NADH + H+ (R00754, EC 1.1.1.1). Catalysed by acetaldehyde dehydrogenase / alcohol dehydrogenase: EUS_24510.
  5-Phosphoribosylamine <=> 5-Phospho-alpha-D-ribose 1-diphosphate. 5-Phosphoribosylamine + Diphosphate + L-Glutamate <=> L-Glutamine + 5-Phospho-alpha-D-ribose 1-diphosphate + H2O (R01072, EC 2.4.2.14). Catalysed by amidophosphoribosyltransferase: EUS_18280, EUS_18290.
  L-Leucine <=> 4-Methyl-2-oxopentanoate. L-Leucine + 2-Oxoglutarate <=> 4-Methyl-2-oxopentanoate + L-Glutamate (R01090, EC 2.6.1.42). Catalysed by branched-chain amino acid aminotransferase: EUS_00930.
  alpha-D-Glucose <=> beta-D-Glucose (R01602, EC 5.1.3.3). Catalysed by aldose 1-epimerase: EUS_12830.
  beta-D-Glucose <=> beta-D-Glucose 6-phosphate. ATP + beta-D-Glucose <=> ADP + beta-D-Glucose 6-phosphate (R01600, EC 2.7.1.2). Catalysed by glucokinase: EUS_13730, EUS_19230.
  alpha-D-Glucose <=> alpha-D-Glucose 6-phosphate. ATP + alpha-D-Glucose <=> ADP + alpha-D-Glucose 6-phosphate (R01786, EC 2.7.1.2). Catalysed by glucokinase: EUS_13730, EUS_19230.
  N-Acetylornithine <=> N-Acetyl-L-glutamate 5-semialdehyde. N-Acetylornithine + 2-Oxoglutarate <=> N-Acetyl-L-glutamate 5-semialdehyde + L-Glutamate (R02283, EC 2.6.1.11). Catalysed by acetylornithine/N-succinyldiaminopimelate aminotransferase: EUS_16070.
  Prunasin <=> Mandelonitrile. Prunasin + H2O <=> Mandelonitrile + D-Glucose (R02558, EC 3.2.1.21). Catalysed by beta-glucosidase: EUS_03940, EUS_04380, EUS_09380.
  Prunasin <=> Amygdalin. Prunasin + D-Glucose <=> Amygdalin + H2O (R02985, EC 3.2.1.21). Catalysed by beta-glucosidase: EUS_03940, EUS_04380, EUS_09380.
  5-Phosphoribosylamine <=> 5'-Phosphoribosylglycinamide. ATP + 5-Phosphoribosylamine + Glycine <=> ADP + Orthophosphate + 5'-Phosphoribosylglycinamide (R04144, EC 6.3.4.13). Catalysed by phosphoribosylamine---glycine ligase: EUS_18370.
  5'-Phosphoribosylglycinamide <=> 5'-Phosphoribosyl-N-formylglycinamide. 10-Formyltetrahydrofolate + 5'-Phosphoribosylglycinamide <=> Tetrahydrofolate + 5'-Phosphoribosyl-N-formylglycinamide (R04325, EC 2.1.2.2). Catalysed by phosphoribosylglycinamide formyltransferase 1: EUS_18310.
  5'-Phosphoribosyl-N-formylglycinamide <=> 2-(Formamido)-N1-(5'-phosphoribosyl)acetamidine. ATP + 5'-Phosphoribosyl-N-formylglycinamide + L-Glutamine + H2O <=> ADP + Orthophosphate + 2-(Formamido)-N1-(5'-phosphoribosyl)acetamidine + L-Glutamate (R04463, EC 6.3.5.3). Catalysed by phosphoribosylformylglycinamidine synthase: EUS_07110.
  2-(Formamido)-N1-(5'-phosphoribosyl)acetamidine <=> Aminoimidazole ribotide. ATP + 2-(Formamido)-N1-(5'-phosphoribosyl)acetamidine <=> ADP + Orthophosphate + Aminoimidazole ribotide (R04208, EC 6.3.3.1). Catalysed by phosphoribosylformylglycinamidine cyclo-ligase: EUS_18300.
  5-Carboxyamino-1-(5-phospho-D-ribosyl)imidazole <=> 1-(5-Phospho-D-ribosyl)-5-amino-4-imidazolecarboxylate (R07405, EC 5.4.99.18). Catalysed by 5-(carboxyamino)imidazole ribonucleotide mutase: EUS_18260.
  1-(5'-Phosphoribosyl)-5-amino-4-(N-succinocarboxamide)-imidazole <=> 1-(5'-Phosphoribosyl)-5-amino-4-imidazolecarboxamide. 1-(5'-Phosphoribosyl)-5-amino-4-(N-succinocarboxamide)-imidazole <=> Fumarate + 1-(5'-Phosphoribosyl)-5-amino-4-imidazolecarboxamide (R04559, EC 4.3.2.2). Catalysed by adenylosuccinate lyase: EUS_28160.
  1-(5'-Phosphoribosyl)-5-amino-4-imidazolecarboxamide <=> 1-(5'-Phosphoribosyl)-5-formamido-4-imidazolecarboxamide. 10-Formyltetrahydrofolate + 1-(5'-Phosphoribosyl)-5-amino-4-imidazolecarboxamide <=> Tetrahydrofolate + 1-(5'-Phosphoribosyl)-5-formamido-4-imidazolecarboxamide (R04560, EC 2.1.2.3). Catalysed by phosphoribosylaminoimidazolecarboxamide formyltransferase / IMP cyclohydrolase: EUS_18330.
  UDP-glucose <=> D-Glucose 1-phosphate. UTP + D-Glucose 1-phosphate <=> Diphosphate + UDP-glucose (R00289, EC 2.7.7.9). Catalysed by UTP--glucose-1-phosphate uridylyltransferase: EUS_23150.

Other genes on the map:
  EUS_22450: pyruvate, phosphate dikinase [K01006; EC 2.7.9.1]
  EUS_05800: phosphate:acyl-[acyl carrier protein] acyltransferase [K03621; EC 2.3.1.274]
  EUS_23220: N-carbamoylputrescine amidase [K12251; EC 3.5.1.53]

Modules complete in this genome:
  Valine/isoleucine biosynthesis, pyruvate => valine / 2-oxobutanoate => isoleucine (M00019)
  Cysteine biosynthesis, serine => cysteine (M00021)
